Cardiolipin Biosynthesis CL(22:6(4Z,7Z,10Z,13Z,16Z,19Z)/18:0/20:4(5Z,8Z,11Z,14Z)/16:1(9Z)) (SMP0696328)

Organism: Rattus norvegicus
Category: Metabolite Pathway / Metabolic

Summary:
Cardiolipin (CL) is an important component of the inner mitochondrial membrane where it constitutes about 20% of the total lipid composition. It is essential for the optimal function of numerous enzymes that are involved in mitochondrial energy metabolism (Wikipedia). Cardiolipin biosynthesis occurs mainly in the mitochondria, but there also exists an alternative synthesis route for CDP-diacylglycerol that takes place in the endoplasmic reticulum. This second route may supplement this pathway. All membrane-localized enzymes are coloured dark green in the image. First, dihydroxyacetone phosphate (or glycerone phosphate) from glycolysis is used by the cytosolic enzyme glycerol-3-phosphate dehydrogenase [NAD(+)] to synthesize sn-glycerol 3-phosphate. Second, the mitochondrial outer membrane enzyme glycerol-3-phosphate acyltransferase esterifies an acyl-group to the sn-1 position of sn-glycerol 3-phosphate to form 1-acyl-sn-glycerol 3-phosphate (lysophosphatidic acid or LPA). Third, the enzyme 1-acyl-sn-glycerol-3-phosphate acyltransferase converts LPA into phosphatidic acid (PA or 1,2-diacyl-sn-glycerol 3-phosphate) by esterifying an acyl-group to the sn-2 position of the glycerol backbone. PA is then transferred to the inner mitochondrial membrane to continue cardiolipin synthesis. Fourth, magnesium-dependent phosphatidate cytidylyltransferase catalyzes the conversion of PA into CDP-diacylglycerol. Fifth, CDP-diacylglycerol--glycerol-3-phosphate 3-phosphatidyltransferase synthesizes phosphatidylglycerophosphate (PGP). Sixth, phosphatidylglycerophosphatase and protein-tyrosine phosphatase dephosphorylates PGP to form phosphatidylglycerol (PG). Last, cardiolipin synthase catalyzes the synthesis of cardiolipin by transferring a phosphatidyl group from a second CDP-diacylglycerol to PG. It requires a divalent metal cation cofactor.

References:
PMID 15057822, PMID 22673903, PMID 15489334, PMID 15632090